# Homologous recombination - Bacillus anthracis Ames
KEGG pathway ban03440
Organism: Bacillus anthracis Ames (Prokaryotes > Bacteria > Bacilli > Bacillus)
Genes are placed on KEGG's reference pathway by orthology. The organism may not use every step.
Class: Genetic Information Processing > Replication and repair

Genes:
- recJ (BA_4639): single-stranded-DNA-specific exonuclease RecJ [K07462; EC 3.1.-.-]
- ssb2 (BA_2168): single-stranded DNA-binding protein [K03111]
- ssb1 (BA_5722): single-stranded DNA-binding protein [K03111]
- recF (BA_0004): DNA replication and repair protein RecF [K03629]
- recO (BA_4522): DNA repair protein RecO [K03584]
- recR (BA_0021): recombination protein RecR [K06187]
- recA (BA_3915): recA protein, group I intron-containing [K03553]
- polA (BA_4831): DNA-directed DNA polymerase [K02335; EC 2.7.7.7]
- ruvA (BA_4651): Holliday junction DNA helicase RuvA [K03550]
- ruvB (BA_4650): Holliday junction DNA helicase RuvB [K03551; EC 5.6.2.4]
- recG (BA_3993): ATP-dependent DNA helicase RecG [K03655; EC 5.6.2.4]
- BA_4622: putative helicase [K03581; EC 3.1.11.5]
- dnaE (BA_4849): DNA polymerase III, alpha subunit [K02337; EC 2.7.7.7]
- polC (BA_3955): DNA polymerase III, alpha subunit, Gram-positive type [K03763; EC 2.7.7.7]
- dnaN1 (BA_0002): DNA polymerase III, beta subunit [K02338; EC 2.7.7.7]
- dnaN2 (BA_2684): DNA polymerase III, beta subunit [K02338; EC 2.7.7.7]
- dnaX (BA_0019): DNA polymerase III, gamma and tau subunit [K02343; EC 2.7.7.7]
- holA (BA_4548): DNA polymerase III, delta subunit [K02340; EC 2.7.7.7]
- holB (BA_0028): DNA polymerase III, delta prime subunit [K02341; EC 2.7.7.7]
- BA_3672: putative DNA polymerase III, epsilon subunit [K02342; EC 2.7.7.7]
- priA (BA_4006): primosomal protein N' [K04066; EC 5.6.2.4]
